AGORA2 Streptococcus agalactiae str Gottschalk 998A: NAD metabolism
Organism: Streptococcus agalactiae str Gottschalk 998A
13 reactions and 15 genes.

reaction | equation | compartment | EC | gene rule | PMID
NADK: NAD Kinase | ATP + NAD+ => ADP + H+ + NADP+ | cytosol | 2.7.1.23 | SAG0215_RS120210 | -
NADK2: NAD kinase (dTTP) | dTTP + NAD+ => dTDP + H+ + NADP+ | cytosol | 2.7.1.23 | SAG0215_RS120210 | -
NMNAT: nicotinamide-nucleotide adenylyltransferase | ATP + H+ + NMN => NAD+ + Diphosphate | cytosol | 2.7.7.1, 2.7.7.18 | SAG0215_RS112815 | -
NMNPH: NMN phosphatase | ADP + H+ + NMN => ATP + N-Ribosylnicotinamide | cytosol | 3.1.3.2 | SAG0215_RS119760 | -
PNP: Purine-Nucleoside Phosphorylase | phosphate + N-Ribosylnicotinamide <=> H+ + Nicotinamide + alpha-D-Ribose 1-phosphate | cytosol | 2.4.2.-, 2.4.2.1 | (SAG0215_RS120665 or SAG0215_RS120655) or SAG0215_RS120665 or (deoD or WP_000173383.1) | -
NNAM: nicotinamidase | H2O + Nicotinamide => Nicotinate + Ammonium | cytosol | 3.5.1.19 | SAG0215_RS112875 | -
NAPRT: NAPRTase | H+ + Nicotinate + 5-Phospho-alpha-D-ribose 1-diphosphate => Nicotinate D-ribonucleotide + Diphosphate | cytosol | 2.4.2.11 | SAG0215_RS118650 or QOR44_RS01680 | -
NNATr: Nicotinate-Nucleotide Adenylyltransferase | ATP + H+ + Nicotinate D-ribonucleotide => Deamino-NAD+ + Diphosphate | cytosol | 2.7.7.1, 2.7.7.18 | 1105241.3.1791_4.peg | -
NADS1: NAD synthase (nh3) | ATP + Deamino-NAD+ + Ammonium => AMP + H+ + NAD+ + Diphosphate | cytosol | 6.3.1.5, 6.3.5.1 | 1105241.3.581.peg | -
NNDMBRT: Nicotinate-nucleotide dimethylbenzimidazole phosphoribosyltransferase | 5,6-Dimethylbenzimidazole + Nicotinate D-ribonucleotide => N1-(5-Phospho-alpha-D-ribosyl)-5,6-dimethylbenzimidazole + H+ + Nicotinate | cytosol | 2.4.2.21 | - | -
NP1_r: nucleotide phosphatase | H+ + Nicotinate + alpha-D-Ribose 1-phosphate <=> Nicotinate D-ribonucleoside + phosphate | cytosol | 2.4.2.1 | (SAG0215_RS120655 or SAG0215_RS120665) or (deoD or WP_000173383.1) | -
NT5C: Nicotinate D-Ribonucleotide Phosphohydrolase | H2O + Nicotinate D-ribonucleotide => Nicotinate D-ribonucleoside + phosphate | cytosol | 3.1.3.-, 3.1.3.5 | SAG0215_RS116345 | -
NPR: NADH peroxidase | Hydrogen peroxide + H+ + NADH => 2 H2O + NAD+ | cytosol | - | (SAG0215_RS115815 or SAG0215_RS118745) or (SAG0215_RS118745 or SAG0215_RS115815) | -

Genes: SAG0215_RS120210, 1105241.3.581.peg, SAG0215_RS118650, QOR44_RS01680, SAG0215_RS112815, SAG0215_RS119760, SAG0215_RS112875, 1105241.3.1791_4.peg, SAG0215_RS120655, SAG0215_RS120665, deoD, WP_000173383.1, SAG0215_RS115815, SAG0215_RS118745, SAG0215_RS116345